dTDP-L-daunosamine biosynthesis in an organism or community that the file does not name
Subsystem of BU (cumbof/muODE), a genome-scale metabolic model of an organism or community that the file does not name. It holds 3 reactions and 3 genes.

reaction | equation | compartment | EC | gene rule | PMID
dTTP:alpha-D-glucose-1-phosphate thymidylyltransferase | Glucose-1-phosphate + TTP ⇌ PPi + dTDPglucose | cytosol | 2.7.7.24 | CP102263_1_3698 | -
dTDPglucose 4,6-hydro-lyase | dTDPglucose → H2O + dTDP-4-oxo-6-deoxy-D-glucose | cytosol | 4.2.1.46 | CP102263_1_3697 | -
dTDP-4-dehydro-6-deoxy-D-glucose 3,5-epimerase | dTDP-4-oxo-6-deoxy-D-glucose ⇌ dTDP-4-oxo-L-rhamnose | cytosol | 5.1.3.13 | CP102263_1_2975 | -

Genes: CP102263_1_3698, CP102263_1_3697, CP102263_1_2975